Synthesis and degradation of ketone bodies in Streptococcus pneumoniae (strain ATCC BAA-255 / R6)
Subsystem of Path2Models BMID000000140307, a genome-scale metabolic model of Streptococcus pneumoniae (strain ATCC BAA-255 / R6). It holds 2 reactions and 1 gene.
The model assigns no subsystems; reactions are grouped by the KEGG pathway of their KEGG reaction, so a group may be only a fragment of its pathway. Arrows are two-way because the pipeline did not curate directions.

1. acetyl-CoA:acetoacetyl-CoA C-acetyltransferase (thioester-hydrolysing, carboxymethyl-forming) (MNXR2982_i), EC 2.3.3.10, 4.1.3.5
   H(+) + CoA + (3S)-3-hydroxy-3-methylglutaryl-CoA(5-) ⇌ acetoacetyl-CoA(4-) + H2O + acetyl-CoA(4-)  (intracellular)
   Genes: spr1571

2. (S)-3-hydroxy-3-methylglutaryl-CoA acetoacetate-lyase (acetyl-CoA-forming) (MNXR2984_i), EC 4.1.3.4
   acetoacetate + acetyl-CoA(4-) ⇌ (3S)-3-hydroxy-3-methylglutaryl-CoA(5-)  (intracellular)